AGORA2 Staphylococcus epidermidis W23144: Unassigned
Organism: Staphylococcus epidermidis W23144
4 reactions and 5 genes.

1. Oxaloacetate Decarboxylase (OAADC), EC 1.1.1.38, 1.1.1.40, 4.1.1.-, 4.1.1.3
   H+ + Oxaloacetate => CO2 + Pyruvate  (cytosol)
   Genes: WP_002458370.1 or HMPREF0791_RS11725

2. ATP:(R)-Glycerate 3-Phosphotransferase Ec:2.7.1.31 (r0339)
   ATP + D-glycerate => 3-Phospho-D-glycerate + ADP + H+  (cytosol)
   Genes: WP_002495826.1 or HMPREF0791_RS10885

3. Isocitrate:NADP+ Oxidoreductase (Decarboxylating) Ec:1.1.1.42 (r0422)
   Isocitrate + NADP+ <=> oxalatosuccinate(3-) + H+ + NADPH  (cytosol)
   Genes: HMPREF0791_RS06820

4. Oxalosuccinate:NADP+ Oxidoreductase (Decarboxylating) Ec:1.1.1.42 (r0082)
   oxalatosuccinate(3-) + H+ => 2-Oxoglutarate + CO2  (cytosol)
   Genes: HMPREF0791_RS06820